A KEGG organism pathway
Organism: Chlamydia trachomatis D/SotonD1 (Prokaryotes > Bacteria > Chlamydiota > Chlamydia)
Projected from a reference pathway through KEGG orthologs, so not all of it need apply to this organism.
Only part of this genome's gene assignments is listed here.

Reaction sequence 1 (genes listed for only part of it):
(1) sn-Glycerol 3-phosphate => 1-Acyl-sn-glycerol 3-phosphate. sn-Glycerol 3-phosphate + Acyl-CoA <=> 1-Acyl-sn-glycerol 3-phosphate + CoA (R00851, EC 2.3.1.15). Catalysed by glycerol-3-phosphate O-acyltransferase: SOTOND1_00863.
(2) 1-Acyl-sn-glycerol 3-phosphate => Phosphatidate. Phosphatidate + CoA <=> 1-Acyl-sn-glycerol 3-phosphate + Acyl-CoA (R02241, EC 2.3.1.51). Catalysed by 1-acyl-sn-glycerol-3-phosphate acyltransferase: SOTOND1_00480, SOTOND1_00830.
(3) Phosphatidate => 1,2-Diacyl-sn-glycerol. Reaction R02239.
(4) 1,2-Diacyl-sn-glycerol => Triacylglycerol. Reaction R02251.

Further reactions:
- Acyl-[acyl-carrier protein] => Acyl phosphate. Acyl-[acyl-carrier protein] + Orthophosphate <=> Acyl phosphate + Acyl-carrier protein (R12240, EC 2.3.1.274). Catalysed by phosphate acyltransferase: SOTOND1_00868.

Name of this pathway: Glycerolipid metabolism - Chlamydia trachomatis D/SotonD1
KEGG pathway ctrd00561
Class: Metabolism > Lipid metabolism
